Wigglesworthia_glossinidia_endosymbiont_of_Glossina_brevipalpis_SEED_model (yw595/SEED): MLST
Organism: Wigglesworthia glossinidia endosymbiont of Glossina brevipalpis
4 reactions and 3 genes.

1. ATP:(d)GMP phosphotransferase (rxn00239), EC 2.7.4.8
   ATP + GMP <-> ADP + GDP  (cytosol)
   Genes: peg.404

2. D-Glyceraldehyde-3-phosphate ketol-isomerase (rxn00747), EC 5.3.1.1
   Glyceraldehyde3-phosphate <-> Glycerone-phosphate  (cytosol)
   Genes: peg.272

3. Acetyl-CoA:orthophosphate acetyltransferase (rxn00173), EC 2.3.1.8
   Phosphate + Acetyl-CoA + H+ <-> CoA + Acetylphosphate  (cytosol)
   Genes: peg.178

4. ATP:(d)GMP phosphotransferase (rxn01509), EC 2.7.4.8
   ATP + dGMP <-> ADP + dGDP  (cytosol)
   Genes: peg.404

Genes: peg.404, peg.272, peg.178